agita_genomic (mishakula-group/Dechloromonas_agitata_GSM): 1,4-dimethylbenzene degradation to 4-methylbenzoate
Organism: an organism or community that the file does not name
8 reactions and 3 genes.

reaction | equation | compartment | EC | gene rule | PMID
4-hydroxybenzaldehyde:NAD+ oxidoreductase | H2O-c0 + NAD-c0 + p-Hydroxybenzaldehyde-c0 <-> 2 H+-c0 + NADH-c0 + 4-Hydroxybenzoate-c0 | cytosol | 1.2.1.28 | NZ_KI912532_1_1338042_1336603 or NZ_KI912532_1_1972421_1970919 | -
Benzaldehyde:NAD+ oxidoreductase | H2O-c0 + NAD-c0 + Benzaldehyde-c0 <-> 2 H+-c0 + NADH-c0 + Benzoate-c0 | cytosol | 1.2.1.29 | NZ_KI912532_1_1338042_1336603 or NZ_KI912532_1_1972421_1970919 | -
Phenylethylalcohol:NAD+ oxidoreductase | NAD-c0 + 2-phenylethanol-c0 <-> H+-c0 + NADH-c0 + alpha-Tolualdehyde-c0 | cytosol | 1.1.1.1 | NZ_KI912532_1_1578478_1579611 | -
4-Hydroxyphenylethanol:NAD+ oxidoreductase | NAD-c0 + Tyrosol <-> H+-c0 + NADH-c0 + 4-Hydroxyphenylacetaldehyde-c0 | cytosol | 1.1.1.1 | NZ_KI912532_1_1578478_1579611 | -
p-Methylbenzaldehyde:NADP+ oxidoreductase | H2O-c0 + NADP-c0 + p-Tolualdehyde-c0 <-> 2 H+-c0 + NADPH-c0 + Toluate-c0 | cytosol | 1.2.1.28 | NZ_KI912532_1_1338042_1336603 | -
rxn03934 | H2O-c0 + NADP-c0 + o-Tolualdehyde <-> 2 H+-c0 + NADPH-c0 + o-Toluate | cytosol | 1.2.1.28 | NZ_KI912532_1_1338042_1336603 | -
rxn03935 | H2O-c0 + NADP-c0 + m-Tolualdehyde-c0 <-> 2 H+-c0 + NADPH-c0 + m-toluate-c0 | cytosol | 1.2.1.28 | NZ_KI912532_1_1338042_1336603 | -
3-hydroxybenzaldehyde:NAD+ oxidoreductase | H2O-c0 + NAD-c0 + 3-Hydroxybenzaldehyde <-> 2 H+-c0 + NADH-c0 + 3-Hydroxybenzoate | cytosol | 1.2.1.28 | NZ_KI912532_1_1338042_1336603 or NZ_KI912532_1_1972421_1970919 | -

Genes: NZ_KI912532_1_1338042_1336603, NZ_KI912532_1_1972421_1970919, NZ_KI912532_1_1578478_1579611